MQL6-NADH-OXIDO in Serinicoccus marinus
Subsystem of Serinicoccus-marinus (paromita98/RECONSTRUCTION-OF-GENOME-SCALE-METABOLIC-MODEL), a genome-scale metabolic model of Serinicoccus marinus. It holds 10 reactions and 1 gene.

1. quinone reductase (rxn05747_c0), EC 1.6.5.2
   H+ + NADH + Menaquinone 7 -> NAD + mql7  (cytosol)
   Genes: NZ_CP043808_1_2278482_2277121

2. NADH:quinone oxidoreductase (rxn07251_c0), EC 1.6.5.2
   H+ + NADH + Chinone -> NAD + Quinol  (cytosol)
   Genes: NZ_CP043808_1_2278482_2277121

3. quinone reductase (rxn08976_c0), EC 1.6.5.2
   H+ + NADH + 2-Demethylmenaquinone 8 -> NAD + 2-Demethylmenaquinol 8  (cytosol)
   Genes: NZ_CP043808_1_2278482_2277121

4. quinone reductase (rxn08977_c0), EC 1.6.5.2
   H+ + NADPH + Ubiquinone-8 -> NADP + Ubiquinol-8  (cytosol)
   Genes: NZ_CP043808_1_2278482_2277121

5. quinone reductase (rxn08979_c0), EC 1.6.5.2
   H+ + NADPH + 2-Demethylmenaquinone 8 -> NADP + 2-Demethylmenaquinol 8  (cytosol)
   Genes: NZ_CP043808_1_2278482_2277121

6. quinone reductase (rxn10995_c0), EC 1.6.5.2
   H+ + NADPH + Menaquinone6 -> NADP + Menaquinol6  (cytosol)
   Genes: NZ_CP043808_1_2278482_2277121

7. quinone reductase (rxn36796_c0), EC 1.6.5.2
   H+ + NADPH + 2-demethylmenaquinone-6 -> NADP + 2-[(2E,6E,10E,14E,18E)-3,7,11,15,19,23-hexamethyltetracosa-2,6,10,14,18,22-hexaen-1-yl]naphthalene-1,4-diol  (cytosol)
   Genes: NZ_CP043808_1_2278482_2277121

8. quinone reductase (rxn36797_c0), EC 1.6.5.2
   H+ + NADH + 2-demethylmenaquinone-6 -> NAD + 2-[(2E,6E,10E,14E,18E)-3,7,11,15,19,23-hexamethyltetracosa-2,6,10,14,18,22-hexaen-1-yl]naphthalene-1,4-diol  (cytosol)
   Genes: NZ_CP043808_1_2278482_2277121

9. quinone reductase (rxn36810_c0), EC 1.6.5.2
   H+ + NADH + Menaquinone6 -> NAD + Menaquinol6  (cytosol)
   Genes: NZ_CP043808_1_2278482_2277121

10. quinone reductase (rxn36919_c0), EC 1.6.5.2
   H+ + NADH + Ubiquinone-8 -> NAD + Ubiquinol-8  (cytosol)
   Genes: NZ_CP043808_1_2278482_2277121